AGORA2 Streptococcus agalactiae GB00115: Aminosugar metabolism
Organism: Streptococcus agalactiae GB00115
18 reactions and 31 genes.

reaction | equation | compartment | EC | gene rule | PMID
AHEXASE3: Hexosaminidase | N,N-diacetylchitobiose + H2O <=> 2 N-acetyl-D-glucosamine | cytosol | 3.2.1.52 | SAG0312_RS113805 or SAG0312_RS119505 | -
ACGAMK: N-Acetylglucosamine Kinase | N-acetyl-D-glucosamine + ATP => N-acetyl-D-glucosamine 6-phosphate(2-) + ADP + H+ | cytosol | 2.7.1.59 | - | -
ACGAMPM: Phosphoacetylglucosamine Mutase | N-acetyl-D-glucosamine 6-phosphate(2-) <=> N-Acetyl-D-glucosamine 1-phosphate | cytosol | 5.4.2.3 | SAG0312_RS118135 or WP_000300548.1 or SAG0312_RS116935 or WP_000077167.1_B or SAG0312_RS119935 or WP_000077167.1_A or SAG0312_RS112710 or WP_000300547.1 | -
UAGDP: UDP-N-Acetylglucosamine Diphosphorylase | N-Acetyl-D-glucosamine 1-phosphate + H+ + UTP => Diphosphate + UDP-N-acetyl-alpha-D-glucosamine(2-) | cytosol | 2.7.7.23 | 1154903.3.706_5_4.peg | -
UAG2E: UDP-N-acetylglucosamine 2-epimerase | UDP-N-acetyl-alpha-D-glucosamine(2-) <=> UDP-N-acetyl-D-mannosamine | cytosol | 5.1.3.14 | WP_000717640.1 or SAG0312_RS113290 | -
UACMAMAT: beta-1,4-N-acetylmannosaminyltransferase | UDP-N-acetyl-D-mannosamine + Undecaprenyl diphospho N-acetyl-glucosamine <=> N-Acetyl-beta-D-mannosaminyl-1,4-N-acetyl-D- glucosaminyldiphosphoundecaprenol + H+ + UDP | cytosol | 2.4.1.187 | - | -
UAG2EMA: UDP-N-acetyl-D-glucosamine 2-epimerase (Hydrolysis) | H2O + UDP-N-acetyl-alpha-D-glucosamine(2-) <=> N-acetyl-D-mannosamine + H+ + UDP | cytosol | 3.2.1.183, 5.1.3.14, 5.1.3.7 | WP_000717640.1 or SAG0312_RS113290 | -
ACNAMS: N-acetylneuraminate synthase | N-acetyl-D-mannosamine + H2O + Phosphoenolpyruvate => N-acetylneuraminate + phosphate | cytosol | 2.5.1.56, 4.1.3.19 | WP_000262516.1 or SAG0312_RS113285 | -
ACNML: N-Acetylneuraminate lyase | N-acetylneuraminate => N-acetyl-D-mannosamine + Pyruvate | cytosol | 4.1.3.3 | (WP_000654095.1 or SAG0312_RS119380) or (WP_000654095.1 or SAG0312_RS119380) | -
AMANK: N-Acetyl-D-Mannosamine Kinase | N-acetyl-D-mannosamine + ATP => N-acetyl-D-mannosamine 6-phosphate(2-) + ADP + H+ | cytosol | 2.7.1.60 | SAG0312_RS119375 | -
AMANAPEr: N-acetylmannosamine 6-phosphate epimerase | N-acetyl-D-mannosamine 6-phosphate(2-) <=> N-acetyl-D-glucosamine 6-phosphate(2-) | cytosol | 5.1.3.9 | SAG0312_RS119795 or WP_001120331.1 | -
AGDC: N-Acetylglucosamine-6-Phosphate Deacetylase | N-acetyl-D-glucosamine 6-phosphate(2-) + H2O => Acetate + D-Glucosamine 6-phosphate | cytosol | 3.5.1.25 | SAG0312_RS111260 or WP_000170466.1 | -
G6PDA: Glucosamine-6-Phosphate Deaminase | D-Glucosamine 6-phosphate + H2O => D-Fructose 6-phosphate + Ammonium | cytosol | 3.5.99.6 | WP_001263963.1 or SAG0312_RS114305 | -
GF6PTA: Glutamine-Fructose-6-Phosphate Transaminase | D-Fructose 6-phosphate + L-glutamine => D-Glucosamine 6-phosphate + L-glutamate | cytosol | 2.6.1.16 | 1154903.3.209.peg | -
CMPSAS: CMP Sialic Acid Synthase | N-acetylneuraminate + CTP => CMP-N-acetyl-beta-neuraminate(2-) + Diphosphate | cytosol | 2.7.7.43 | SAG0312_RS113300 | -
UAG4E: UDP-N-Acetylglucosamine 4-Epimerase | UDP-N-acetyl-alpha-D-glucosamine(2-) <=> UDP-N-acetyl-D-galactosamine(2-) | cytosol | 5.1.3.7 | SAG0312_RS111635 | -
UAGCVT_r: UDP-N-acetylglucosamine 1-carboxyvinyltransferase (EC 2.5.1.7) | Phosphoenolpyruvate + UDP-N-acetyl-alpha-D-glucosamine(2-) <=> phosphate + UDP-N-acetyl-3-O-(1-carboxyvinyl)-D-glucosamine | cytosol | 2.5.1.7 | SAG0312_RS113990 or WP_000357880.1 or SAG0312_RS114100 or WP_001226243.1 | -
G4E: UDPglucosamine 4-epimerase | UDP-glucosamine <=> UDP-galactosamine | cytosol | - | SAG0312_RS111635 | -